blankName (saracardoso/Metabolic_Models): Transport reactions (part 12 of 20)
Organism: Homo sapiens
4034 reactions and 586 genes.

2231. MAR08216
   digalactosylceramide [cytosol] <=> digalactosylceramide [lysosome]

2232. MAR08370
   N-acetylgalactosamine [lysosome] => N-acetylgalactosamine [cytosol]

2233. MAR08193
   N-acetylgalactosamine [cytosol] => N-acetylgalactosamine [Golgi apparatus] Closed in the default model.

2234. N-Acetylgalactosamine Export
   N-acetylgalactosamine [cytosol] => N-acetylgalactosamine [extracellular]
   Evidence: PMID 25901891

2235. MAR08588
   maltose [cytosol] <=> maltose [lysosome]

2236. MAR08590
   maltotriose [cytosol] <=> maltotriose [lysosome]

2237. MAR08753
   methanol [cytosol] => methanol [lysosome] Closed in the default model.

2238. MAR08765
   galactose [lysosome] => galactose [cytosol]

2239. MAR04858
   galactose [cytosol] <=> galactose [extracellular]
   Genes: SLC2A3 or SLC2A1 or SLC2A8 or SLC2A2 or SLC2A10
   Evidence: PMID 11780753, 11882499, 12750891, 16669350, 1701966, 3399500

2240. MAR08876
   galactose [extracellular] + Na+ [extracellular] => galactose [cytosol] + Na+ [cytosol]
   Genes: SLC5A9 Closed in the default model.

2241. MAR08877
   galactose [extracellular] + 2 Na+ [extracellular] => galactose [cytosol] + 2 Na+ [cytosol]
   Genes: SLC5A1 Closed in the default model.

2242. Transport of D-Galactose from Extracellular Space to Cytosol of Mucosal Cells in Small Intestine
   ATP [cytosol] + galactose [extracellular] + H2O [cytosol] + 2 Na+ [extracellular] => ADP [cytosol] + galactose [cytosol] + H+ [cytosol] + 2 Na+ [cytosol] + Pi [cytosol]
   Genes: SLC5A1
   Evidence: PMID 20522896, 14642859 Closed in the default model.

2243. D-Galactose Transport via Proton Symport, EC 2.4.1.92
   galactose [extracellular] + 2 H+ [extracellular] => galactose [cytosol] + 2 H+ [cytosol]
   Genes: SLC5A1
   Evidence: PMID 11024018, 11034615, 12748858, 2490366, 8063771 Closed in the default model.

2244. MAR08858
   UDP [cytosol] <=> UDP [lysosome]

2245. MAR08875
   6-deoxy-L-galactose [lysosome] => 6-deoxy-L-galactose [cytosol]

2246. MAR08885
   glucose [lysosome] => glucose [cytosol]

2247. MAR05029
   glucose [cytosol] => glucose [extracellular]
   Genes: SLC2A3 or SLC2A9 or SLC2A1 or SLC2A11 or SLC2A8 or SLC5A2 or SLC2A5 or SLC2A12 or SLC2A6 or SLC2A2 or SLC2A14 or SLC2A4 or SLC2A7 or SLC2A10
   Evidence: PMID 11780753, 11780754, 11882499, 16314530, 16669350, 9770484 Closed in the default model.

2248. MAR05450
   glucose [extracellular] + Na+ [extracellular] => glucose [cytosol] + Na+ [cytosol]
   Genes: SLC5A9 or SLC5A2 or SLC5A12 or SLC5A10 or SLC5A11
   Evidence: PMID 12748858 Closed in the default model.

2249. MAR07675
   glucose [cytosol] <=> glucose [Golgi apparatus]
   Genes: SLC2A1

2250. MAR05027
   glucose [cytosol] <=> glucose [endoplasmic reticulum]
   Genes: SLC2A1
   Evidence: PMID 11780753, 11780754, 11882499, 16314530, 16669350, 9770484

2251. Glucose Transport via Membrane Vesicle, EC 3.2.1.31
   glucose [endoplasmic reticulum] => glucose [extracellular]
   Evidence: PMID 11882499 Closed in the default model.

2252. MAR08884
   glucose [extracellular] + 2 Na+ [extracellular] => glucose [cytosol] + 2 Na+ [cytosol]
   Genes: SLC5A1 Closed in the default model.

2253. Transport of D-Glucose  via Proton Symport, EC 3.2.1.50
   glucose [extracellular] + 2 H+ [extracellular] <=> glucose [cytosol] + 2 H+ [cytosol]
   Genes: SLC5A1
   Evidence: PMID 11024018, 11034615, 12748858, 2490366, 8063771

2254. Transport of D-Glucose from Extracellular Space to Cytosol of Mucosal Cells in Small Intestine
   ATP [cytosol] + glucose [extracellular] + H2O [cytosol] + 2 Na+ [extracellular] => ADP [cytosol] + glucose [cytosol] + H+ [cytosol] + 2 Na+ [cytosol] + Pi [cytosol]
   Genes: SLC5A1
   Evidence: PMID 20522896, 14642859 Closed in the default model.

2255. MAR08908
   H+ [cytosol] + L-iduronic acid [cytosol] <=> H+ [lysosome] + L-iduronic acid [lysosome]
   Genes: SLC17A5

2256. MAR09672
   fatty acid pool [lysosome] => fatty acid pool [cytosol]

2257. MAR08720
   fatty acid pool [cytosol] => fatty acid pool [extracellular] Closed in the default model.

2258. fatty acid pool transport (Cytosol to Peroxisome)
   fatty acid pool [cytosol] <=> fatty acid pool [peroxisome]

2259. MAR00612
   CDP-diacylglycerol-LD-PI pool [lysosome] => CDP-diacylglycerol-LD-PI pool [endoplasmic reticulum]

2260. MAR04961
   N-acetylglucosamine [lysosome] => N-acetylglucosamine [endoplasmic reticulum]
   Evidence: PMID 3988731, 6706970, 7050120 Closed in the default model.

2261. MAR05250
   PI pool [lysosome] => PI pool [endoplasmic reticulum]

2262. MAR00467
   PI pool [cytosol] <=> PI pool [endoplasmic reticulum]

2263. MAR05251
   PC-LD pool [lysosome] => PC-LD pool [endoplasmic reticulum]

2264. MAR00461
   PC-LD pool [cytosol] <=> PC-LD pool [endoplasmic reticulum]
   Genes: PCTP

2265. MAR05252
   PE-LD pool [lysosome] => PE-LD pool [endoplasmic reticulum]

2266. Transport of Lysophosphatidylethanolamine
   2 PE-LD pool [cytosol] <=> 2 PE-LD pool [endoplasmic reticulum]
   Genes: FABP1
   Evidence: PMID 9555061, 18511927, 9054409, 9082452, 19019918

2267. MAR05253
   PS-LD pool [lysosome] => PS-LD pool [endoplasmic reticulum]

2268. MAR00466
   PS-LD pool [cytosol] <=> PS-LD pool [endoplasmic reticulum]

2269. MAR05255
   2-lysolecithin pool [lysosome] => 2-lysolecithin pool [endoplasmic reticulum]

2270. MAR00462
   2-lysolecithin pool [cytosol] <=> 2-lysolecithin pool [endoplasmic reticulum]

2271. MAR09738
   (10Z)-heptadecenoic acid [lysosome] => (10Z)-heptadecenoic acid [cytosol]

2272. MAR09739
   (11Z,14Z)-eicosadienoic acid [lysosome] => (11Z,14Z)-eicosadienoic acid [cytosol]

2273. MAR09740
   (11Z,14Z,17Z)-eicosatrienoic acid [lysosome] => (11Z,14Z,17Z)-eicosatrienoic acid [cytosol]

2274. MAR09741
   (13Z)-eicosenoic acid [lysosome] => (13Z)-eicosenoic acid [cytosol]

2275. MAR09742
   (13Z)-octadecenoic acid [lysosome] => (13Z)-octadecenoic acid [cytosol]

2276. MAR09743
   (13Z,16Z)-docosadienoic acid [lysosome] => (13Z,16Z)-docosadienoic acid [cytosol]

2277. MAR09744
   (4Z,7Z,10Z,13Z,16Z)-DPA [lysosome] => (4Z,7Z,10Z,13Z,16Z)-DPA [cytosol]

2278. MAR09745
   (6Z,9Z)-octadecadienoic acid [lysosome] => (6Z,9Z)-octadecadienoic acid [cytosol]

2279. MAR09746
   (6Z,9Z,12Z,15Z,18Z)-TPA [lysosome] => (6Z,9Z,12Z,15Z,18Z)-TPA [cytosol]

2280. MAR09747
   (6Z,9Z,12Z,15Z,18Z,21Z)-THA [lysosome] => (6Z,9Z,12Z,15Z,18Z,21Z)-THA [cytosol]

2281. MAR09748
   (7Z)-octadecenoic acid [lysosome] => (7Z)-octadecenoic acid [cytosol]

2282. MAR09749
   (7Z)-tetradecenoic acid [lysosome] => (7Z)-tetradecenoic acid [cytosol]

2283. MAR09750
   (9E)-tetradecenoic acid [lysosome] => (9E)-tetradecenoic acid [cytosol]

2284. MAR09751
   (9Z,12Z,15Z,18Z)-TTA [lysosome] => (9Z,12Z,15Z,18Z)-TTA [cytosol]

2285. MAR09752
   (9Z,12Z,15Z,18Z,21Z)-TPA [lysosome] => (9Z,12Z,15Z,18Z,21Z)-TPA [cytosol]

2286. MAR09753
   10,13,16,19-docosatetraenoic acid [lysosome] => 10,13,16,19-docosatetraenoic acid [cytosol]

2287. MAR09754
   10,13,16-docosatriynoic acid [lysosome] => 10,13,16-docosatriynoic acid [cytosol]

2288. MAR09755
   12,15,18,21-tetracosatetraenoic acid [lysosome] => 12,15,18,21-tetracosatetraenoic acid [cytosol]

2289. MAR09756
   13,16,19-docosatrienoic acid [lysosome] => 13,16,19-docosatrienoic acid [cytosol]

2290. MAR09757
   7-palmitoleic acid [lysosome] => 7-palmitoleic acid [cytosol]

2291. MAR09758
   8,11-eicosadienoic acid [lysosome] => 8,11-eicosadienoic acid [cytosol]

2292. MAR09759
   9-eicosenoic acid [lysosome] => 9-eicosenoic acid [cytosol]

2293. MAR09760
   9-heptadecylenic acid [lysosome] => 9-heptadecylenic acid [cytosol]

2294. MAR09761
   adrenic acid [lysosome] => adrenic acid [cytosol]

2295. MAR09762
   arachidonate [lysosome] => arachidonate [cytosol]

2296. MAR09763
   behenic acid [lysosome] => behenic acid [cytosol]

2297. MAR09764
   cerotic acid [lysosome] => cerotic acid [cytosol]

2298. MAR09765
   cis-cetoleic acid [lysosome] => cis-cetoleic acid [cytosol]

2299. MAR09766
   cis-erucic acid [lysosome] => cis-erucic acid [cytosol]

2300. MAR09767
   cis-gondoic acid [lysosome] => cis-gondoic acid [cytosol]

2301. MAR09768
   cis-vaccenic acid [lysosome] => cis-vaccenic acid [cytosol]

2302. MAR09769
   DHA [lysosome] => DHA [cytosol]

2303. MAR09770
   dihomo-gamma-linolenate [lysosome] => dihomo-gamma-linolenate [cytosol]

2304. MAR09771
   DPA [lysosome] => DPA [cytosol]

2305. MAR09772
   eicosanoate [lysosome] => eicosanoate [cytosol]

2306. MAR09773
   elaidate [lysosome] => elaidate [cytosol]

2307. MAR09774
   EPA [lysosome] => EPA [cytosol]

2308. MAR09775
   gamma-linolenate [lysosome] => gamma-linolenate [cytosol]

2309. MAR09776
   henicosanoic acid [lysosome] => henicosanoic acid [cytosol]

2310. MAR09777
   lauric acid [lysosome] => lauric acid [cytosol]

2311. MAR09778
   lignocerate [lysosome] => lignocerate [cytosol]

2312. MAR09779
   linoleate [lysosome] => linoleate [cytosol]

2313. MAR09780
   linolenate [lysosome] => linolenate [cytosol]

2314. MAR09781
   margaric acid [lysosome] => margaric acid [cytosol]

2315. MAR09782
   mead acid [lysosome] => mead acid [cytosol]

2316. MAR09783
   myristic acid [lysosome] => myristic acid [cytosol]

2317. MAR09784
   nervonic acid [lysosome] => nervonic acid [cytosol]

2318. MAR00339
   ATP [cytosol] + H2O [cytosol] + nervonic acid [cytosol] => ADP [cytosol] + H+ [cytosol] + nervonic acid [extracellular] + Pi [cytosol]
   Genes: ABCA1

2319. MAR00336
   nervonic acid [extracellular] => nervonic acid [cytosol]
   Genes: SLC27A6 or FABP3 or SLC27A1 or CD36 or SLC27A3 or FABP2 or FABP1 or FABP7 or FABP5 or SLC27A4 or FABP6 or FABP4 or FABP12 or FABP9 Closed in the default model.

2320. MAR08947, EC 6.2.1.-
   Na+ [extracellular] + nervonic acid [extracellular] => Na+ [cytosol] + nervonic acid [cytosol]
   Genes: SLC27A6 or SLC27A1 or SLC27A3 or SLC27A4

2321. Transport of 15-Tetracosenoate, Diffusion
   ATP [cytosol] + H2O [cytosol] + nervonic acid [extracellular] => ADP [cytosol] + H+ [cytosol] + nervonic acid [cytosol] + Pi [cytosol]
   Genes: SLC27A5 or SLC27A6 or SLC27A1 or SLC27A2 or SLC27A3 or SLC27A4
   Evidence: PMID 16868315, 17901542, 16357361, 17495600

2322. MAR09785
   nonadecylic acid [lysosome] => nonadecylic acid [cytosol]

2323. MAR00281
   ATP [cytosol] + H2O [cytosol] + nonadecylic acid [cytosol] => ADP [cytosol] + H+ [cytosol] + nonadecylic acid [extracellular] + Pi [cytosol]
   Genes: ABCA1

2324. MAR00278
   nonadecylic acid [extracellular] => nonadecylic acid [cytosol]
   Genes: SLC27A6 or FABP3 or SLC27A1 or CD36 or SLC27A3 or FABP2 or FABP1 or FABP7 or FABP5 or SLC27A4 or FABP6 or FABP4 or FABP12 or FABP9

2325. MAR09786
   oleate [lysosome] => oleate [cytosol]

2326. MAR00265
   ATP [cytosol] + H2O [cytosol] + oleate [cytosol] => ADP [cytosol] + H+ [cytosol] + oleate [extracellular] + Pi [cytosol]
   Genes: ABCA1
   Evidence: PMID 16858612

2327. MAR00262
   oleate [extracellular] => oleate [cytosol]
   Genes: SLC27A6 or FABP3 or SLC27A1 or CD36 or SLC27A3 or FABP2 or FABP1 or FABP7 or FABP5 or SLC27A4 or FABP6 or FABP4 or FABP12 or FABP9
   Evidence: PMID 12883891, 12856180, 11023036, 1554704, 18021224, 4553030, 793184, 8725559, 8781017, 12739169 Closed in the default model.

2328. Transport of Octadecenoyl Coeznyme A into the Enterocytes
   2 oleate [cytosol] => 2 oleate [endoplasmic reticulum]
   Genes: FABP1
   Evidence: PMID 9555061, 18511927, 9054409, 9082452, 19019918 Closed in the default model.

2329. MAR08940, EC 6.2.1.-
   Na+ [extracellular] + oleate [extracellular] => Na+ [cytosol] + oleate [cytosol]
   Genes: SLC27A6 or SLC27A1 or SLC27A3 or SLC27A4

2330. Uptake of Octadecenoate
   ATP [cytosol] + CoA [cytosol] + oleate [extracellular] => AMP [cytosol] + oleoyl-CoA [cytosol] + PPi [cytosol]
   Genes: SLC27A4
   Evidence: PMID 10518211, 20086080, 12856180, 26635907

2331. Fatty Acid Intracellular Transport
   oleoyl-CoA [cytosol] <=> oleoyl-CoA [peroxisome]

2332. Postulated Transport Reaction, EC 2.3.1.86
   oleoyl-CoA [cytosol] => oleoyl-CoA [mitochondria] Closed in the default model.

2333. MAR09787
   omega-3-arachidonic acid [lysosome] => omega-3-arachidonic acid [cytosol]

2334. MAR00359
   ATP [cytosol] + H2O [cytosol] + omega-3-arachidonic acid [cytosol] => ADP [cytosol] + H+ [cytosol] + omega-3-arachidonic acid [extracellular] + Pi [cytosol]
   Genes: ABCA1

2335. MAR00356
   omega-3-arachidonic acid [extracellular] => omega-3-arachidonic acid [cytosol]
   Genes: SLC27A6 or FABP3 or SLC27A1 or CD36 or SLC27A3 or FABP2 or FABP1 or FABP7 or FABP5 or SLC27A4 or FABP6 or FABP4 or FABP12 or FABP9

2336. MAR09788
   palmitate [lysosome] => palmitate [cytosol]

2337. MAR09789
   palmitolate [lysosome] => palmitolate [cytosol]

2338. MAR09790
   pentadecylic acid [lysosome] => pentadecylic acid [cytosol]

2339. MAR00215
   ATP [cytosol] + H2O [cytosol] + pentadecylic acid [cytosol] => ADP [cytosol] + H+ [cytosol] + pentadecylic acid [extracellular] + Pi [cytosol]
   Genes: ABCA1

2340. MAR00212
   pentadecylic acid [extracellular] => pentadecylic acid [cytosol]
   Genes: SLC27A6 or FABP3 or SLC27A1 or CD36 or SLC27A3 or FABP2 or FABP1 or FABP7 or FABP5 or SLC27A4 or FABP6 or FABP4 or FABP12 or FABP9

2341. MAR09791
   physeteric acid [lysosome] => physeteric acid [cytosol]

2342. MAR00211
   ATP [cytosol] + H2O [cytosol] + physeteric acid [cytosol] => ADP [cytosol] + H+ [cytosol] + physeteric acid [extracellular] + Pi [cytosol]
   Genes: ABCA1

2343. MAR00208
   physeteric acid [extracellular] => physeteric acid [cytosol]
   Genes: SLC27A6 or FABP3 or SLC27A1 or CD36 or SLC27A3 or FABP2 or FABP1 or FABP7 or FABP5 or SLC27A4 or FABP6 or FABP4 or FABP12 or FABP9

2344. MAR09792
   stearate [lysosome] => stearate [cytosol]

2345. MAR00253
   ATP [cytosol] + H2O [cytosol] + stearate [cytosol] => ADP [cytosol] + H+ [cytosol] + Pi [cytosol] + stearate [extracellular]
   Genes: ABCA1
   Evidence: PMID 16858612

2346. MAR00248
   stearate [extracellular] => stearate [cytosol]
   Genes: SLC27A6 or FABP3 or SLC27A1 or CD36 or SLC27A3 or FABP2 or FABP1 or FABP7 or FABP5 or SLC27A4 or FABP6 or FABP4 or FABP12 or FABP9
   Evidence: PMID 12883891, 12856180, 11023036, 1554704, 18021224, 4553030, 793184, 8725559, 8781017, 12739169 Closed in the default model.

2347. MAR08941, EC 6.2.1.-
   Na+ [extracellular] + stearate [extracellular] => Na+ [cytosol] + stearate [cytosol]
   Genes: SLC27A6 or SLC27A1 or SLC27A3 or SLC27A4

2348. Uptake of Octadecanoate (N-C18:0)
   ATP [cytosol] + CoA [cytosol] + stearate [extracellular] => AMP [cytosol] + PPi [cytosol] + stearoyl-CoA [cytosol]
   Evidence: PMID 10518211, 20086080, 12856180, 26635907 Closed in the default model.

2349. Fatty Acid Intracellular Transport, EC 2.4.99.7
   stearoyl-CoA [cytosol] <=> stearoyl-CoA [peroxisome]

2350. Transport of Stearoyl Coenzyme A from Cytosol to Peroxisomes
   ATP [cytosol] + H2O [cytosol] + stearoyl-CoA [cytosol] => ADP [cytosol] + H+ [cytosol] + Pi [cytosol] + stearoyl-CoA [peroxisome]
   Genes: ABCD1

2351. MAR09793
   stearidonic acid [lysosome] => stearidonic acid [cytosol]
   Genes: SLC27A5

2352. MAR00355
   ATP [cytosol] + H2O [cytosol] + stearidonic acid [cytosol] => ADP [cytosol] + H+ [cytosol] + Pi [cytosol] + stearidonic acid [extracellular]
   Genes: ABCA1

2353. MAR00352
   stearidonic acid [extracellular] => stearidonic acid [cytosol]
   Genes: SLC27A6 or FABP3 or SLC27A1 or CD36 or SLC27A3 or FABP2 or FABP1 or FABP7 or FABP5 or SLC27A4 or FABP6 or FABP4 or FABP12 or FABP9 Closed in the default model.

2354. MAR09794
   tricosanoic acid [lysosome] => tricosanoic acid [cytosol]

2355. MAR00329
   ATP [cytosol] + H2O [cytosol] + tricosanoic acid [cytosol] => ADP [cytosol] + H+ [cytosol] + Pi [cytosol] + tricosanoic acid [extracellular]
   Genes: ABCA1

2356. MAR00326
   tricosanoic acid [extracellular] => tricosanoic acid [cytosol]
   Genes: SLC27A6 or FABP3 or SLC27A1 or CD36 or SLC27A3 or FABP2 or FABP1 or FABP7 or FABP5 or SLC27A4 or FABP6 or FABP4 or FABP12 or FABP9

2357. MAR09795
   tridecylic acid [lysosome] => tridecylic acid [cytosol]

2358. MAR00194
   ATP [cytosol] + H2O [cytosol] + tridecylic acid [cytosol] => ADP [cytosol] + H+ [cytosol] + Pi [cytosol] + tridecylic acid [extracellular]
   Genes: ABCA1

2359. MAR00191
   tridecylic acid [extracellular] => tridecylic acid [cytosol]
   Genes: SLC27A6 or FABP3 or SLC27A1 or CD36 or SLC27A3 or FABP2 or FABP1 or FABP7 or FABP5 or SLC27A4 or FABP6 or FABP4 or FABP12 or FABP9

2360. MAR09796
   ximenic acid [lysosome] => ximenic acid [cytosol]

2361. MAR00347
   ATP [cytosol] + H2O [cytosol] + ximenic acid [cytosol] => ADP [cytosol] + H+ [cytosol] + Pi [cytosol] + ximenic acid [extracellular]
   Genes: ABCA1

2362. MAR00344
   ximenic acid [extracellular] => ximenic acid [cytosol]
   Genes: SLC27A6 or FABP3 or SLC27A1 or CD36 or SLC27A3 or FABP2 or FABP1 or FABP7 or FABP5 or SLC27A4 or FABP6 or FABP4 or FABP12 or FABP9

2363. MAR00731
   ceramide pool [cytosol] => ceramide pool [Golgi apparatus]
   Genes: CERT1

2364. MAR00732
   CoA [cytosol] <=> CoA [Golgi apparatus]

2365. MAR00918
   UDP-galactose [cytosol] + UMP [Golgi apparatus] <=> UDP-galactose [Golgi apparatus] + UMP [cytosol]
   Genes: SLC35A3 or SLC35D2 or SLC35B4 or SLC35D2-HSD17B3

2366. MAR07715
   UMP [cytosol] <=> UMP [lysosome]

2367. MAR07204
   UDP-glucuronate [cytosol] + UMP [Golgi apparatus] <=> UDP-glucuronate [Golgi apparatus] + UMP [cytosol]

2368. MAR07433
   UDP-N-acetyl-D-galactosamine [cytosol] + UMP [Golgi apparatus] <=> UDP-N-acetyl-D-galactosamine [Golgi apparatus] + UMP [cytosol]
   Genes: SLC35A2

2369. MAR07434
   UDP-N-acetylglucosamine [cytosol] + UMP [Golgi apparatus] <=> UDP-N-acetylglucosamine [Golgi apparatus] + UMP [cytosol]
   Genes: SLC35D2 or SLC35D2-HSD17B3

2370. MAR04879
   UDP-glucose [cytosol] + UMP [endoplasmic reticulum] <=> UDP-glucose [endoplasmic reticulum] + UMP [cytosol]
   Evidence: PMID 9759482

2371. MAR04880
   UDP-glucuronate [cytosol] + UMP [endoplasmic reticulum] <=> UDP-glucuronate [endoplasmic reticulum] + UMP [cytosol]
   Genes: SLC35D1
   Evidence: PMID 9759482

2372. MAR08859
   UMP [cytosol] => UMP [endoplasmic reticulum] Closed in the default model.

2373. MAR04881
   UDP-N-acetylglucosamine [cytosol] + UMP [endoplasmic reticulum] => UDP-N-acetylglucosamine [endoplasmic reticulum] + UMP [cytosol]
   Genes: SLC35D2 or SLC35D2-HSD17B3
   Evidence: PMID 12759756, 17466261, 9759482

2374. MAR06385
   UDP-galactose [cytosol] + UMP [endoplasmic reticulum] => UDP-galactose [endoplasmic reticulum] + UMP [cytosol]
   Genes: SLC35A2
   Evidence: PMID 12759756

2375. MAR04892
   H2O [cytosol] <=> H2O [Golgi apparatus]

2376. MAR04955
   disialyl-T antigen [Golgi apparatus] => disialyl-T antigen [cytosol] Closed in the default model.

2377. MAR07173
   disialyl-T antigen [cytosol] => disialyl-T antigen [extracellular] Closed in the default model.

2378. MAR07201
   Xyl-L-Ser-[protein] [endoplasmic reticulum] => Xyl-L-Ser-[protein] [Golgi apparatus]

2379. MAR07431
   [protein]-L-serine [cytosol] => [protein]-L-serine [Golgi apparatus] Closed in the default model.

2380. MAR07437
   sialyl-Tn antigen [Golgi apparatus] => sialyl-Tn antigen [cytosol] Closed in the default model.

2381. MAR07184
   sialyl-Tn antigen [cytosol] => sialyl-Tn antigen [extracellular] Closed in the default model.

2382. MAR07693
   CMP [Golgi apparatus] + CMP-N-acetylneuraminate [cytosol] <=> CMP [cytosol] + CMP-N-acetylneuraminate [Golgi apparatus]
   Genes: SLC35A1

2383. MAR07740
   PAPS [cytosol] <=> PAPS [Golgi apparatus]
   Genes: SLC35B2

2384. MAR07743
   GDP [cytosol] + H+ [cytosol] <=> GDP [Golgi apparatus] + H+ [Golgi apparatus]
   Genes: KPNA6 or XPO7 or XPO6

2385. MAR07793
   H+ [cytosol] => H+ [Golgi apparatus] Closed in the default model.

2386. MAR08084
   cGMP [cytosol] => cGMP [Golgi apparatus] Closed in the default model.

2387. MAR08086
   cAMP [cytosol] => cAMP [Golgi apparatus] Closed in the default model.

2388. MAR08153
   gal-glcnac-gal-globoside [cytosol] => gal-glcnac-gal-globoside [Golgi apparatus] Closed in the default model.

2389. MAR08157
   sialyl(1,3)-sialyl(2,6)-galactosylgloboside [cytosol] <=> sialyl(1,3)-sialyl(2,6)-galactosylgloboside [Golgi apparatus]

2390. MAR08160
   sialyl(2,3)-sialyl(2,6)-galactosylgloboside [cytosol] <=> sialyl(2,3)-sialyl(2,6)-galactosylgloboside [Golgi apparatus]

2391. MAR08163
   disialylgalactosylgloboside [cytosol] <=> disialylgalactosylgloboside [Golgi apparatus]

2392. MAR08195
   beta-GalNAc-globoside [cytosol] => beta-GalNAc-globoside [Golgi apparatus] Closed in the default model.

2393. MAR08199
   alpha-GalNAc-globoside [cytosol] <=> alpha-GalNAc-globoside [Golgi apparatus]

2394. MAR08205
   D-galactosyl-N-acylsphingosine [cytosol] <=> D-galactosyl-N-acylsphingosine [Golgi apparatus]

2395. MAR08207
   sulfatide galactocerebroside [cytosol] <=> sulfatide galactocerebroside [Golgi apparatus]

2396. MAR08213
   digalactosylceramidesulfate [cytosol] => digalactosylceramidesulfate [Golgi apparatus] Closed in the default model.

2397. MAR08215
   digalactosylceramide [cytosol] => digalactosylceramide [Golgi apparatus] Closed in the default model.

2398. MAR08222
   fucosyl-galactosylgloboside [cytosol] <=> fucosyl-galactosylgloboside [Golgi apparatus]

2399. MAR08230
   9-O-acetylated-GD3 [cytosol] <=> 9-O-acetylated-GD3 [Golgi apparatus]

2400. MAR08232
   9-O-acetylated-GT3 [cytosol] <=> 9-O-acetylated-GT3 [Golgi apparatus]

2401. MAR08241
   SM pool [cytosol] <=> SM pool [Golgi apparatus]

2402. Vesicle Transport of Sphingomyelin from Golgi to Extracellular
   SM pool [Golgi apparatus] => SM pool [extracellular] Closed in the default model.

2403. Endocytosis of Sphingomyelin
   ATP [lysosome] + H2O [lysosome] + SM pool [extracellular] => ADP [lysosome] + H+ [lysosome] + Pi [lysosome] + SM pool [lysosome] Closed in the default model.

2404. MAR08252
   galgalgalthcrm heparan sulfate [cytosol] => galgalgalthcrm heparan sulfate [Golgi apparatus] Closed in the default model.

2405. MAR08265
   fucacgalfucgalacglcgalgluside heparan sulfate [cytosol] => fucacgalfucgalacglcgalgluside heparan sulfate [Golgi apparatus] Closed in the default model.

2406. MAR08269
   fucgalfucgalacglcgalgluside heparan sulfate [cytosol] => fucgalfucgalacglcgalgluside heparan sulfate [Golgi apparatus] Closed in the default model.

2407. MAR08272
   glycolipid [cytosol] <=> glycolipid [Golgi apparatus]

2408. MAR08282
   galfuc12gal14acglcgalgluside heparan sulfate [cytosol] => galfuc12gal14acglcgalgluside heparan sulfate [Golgi apparatus] Closed in the default model.

2409. MAR08289
   type III A glycolipid [cytosol] <=> type III A glycolipid [Golgi apparatus]

2410. MAR08296
   type IIIAb [cytosol] <=> type IIIAb [Golgi apparatus]

2411. MAR08299
   galfucgalacglcgal14acglcgalgluside heparan sulfate [cytosol] => galfucgalacglcgal14acglcgalgluside heparan sulfate [Golgi apparatus] Closed in the default model.

2412. Blood Group Intracellular Transport, EC 3.2.1.23
   galfucgalacglcgal14acglcgalgluside heparan sulfate [Golgi apparatus] => G00083 [cytosol] Closed in the default model.

2413. MAR09646
   G00083 [cytosol] => G00083 [extracellular] Closed in the default model.

2414. MAR08303
   galgalfucfucgalacglcgalacglcgal14acglcgalgluside heparan sulfate [cytosol] <=> galgalfucfucgalacglcgalacglcgal14acglcgalgluside heparan sulfate [Golgi apparatus]

2415. MAR08310
   fucfucfucgalacglc13galacglcgal14acglcgalgluside heparan sulfate [cytosol] <=> fucfucfucgalacglc13galacglcgal14acglcgalgluside heparan sulfate [Golgi apparatus]

2416. MAR08312
   fucfuc132galacglcgal14acglcgalgluside heparan sulfate [cytosol] => fucfuc132galacglcgal14acglcgalgluside heparan sulfate [Golgi apparatus] Closed in the default model.

2417. MAR08314
   fucfucfucgalacglcgal14acglcgalgluside heparan sulfate [cytosol] => fucfucfucgalacglcgal14acglcgalgluside heparan sulfate [Golgi apparatus] Closed in the default model.

2418. MAR08320
   IV3Neu5Ac,III4Fuc-Lc4Cer [cytosol] <=> IV3Neu5Ac,III4Fuc-Lc4Cer [Golgi apparatus]

2419. MAR08323
   lacto-N-fucopentaosyl-III-ceramide [cytosol] => lacto-N-fucopentaosyl-III-ceramide [Golgi apparatus] Closed in the default model.

2420. MAR08328
   3,8-LD1 [cytosol] => 3,8-LD1 [Golgi apparatus] Closed in the default model.

2421. MAR08335
   III3Fuc-nLc6Cer [cytosol] => III3Fuc-nLc6Cer [Golgi apparatus] Closed in the default model.

2422. MAR08338
   VI3NeuAc-nLc6Cer [cytosol] => VI3NeuAc-nLc6Cer [Golgi apparatus] Closed in the default model.

2423. MAR08793
   PAP [Golgi apparatus] => PAP [cytosol]

2424. MAR08834
   Pi [Golgi apparatus] => Pi [cytosol]

2425. MAR08874
   IV3NeuAc,III3Fuc-nLc4Cer [cytosol] => IV3NeuAc,III3Fuc-nLc4Cer [Golgi apparatus] Closed in the default model.

2426. MAR08880
   GD1beta [cytosol] <=> GD1beta [Golgi apparatus]

2427. MAR08882
   GD1c [cytosol] <=> GD1c [Golgi apparatus]

2428. MAR08895
   GP1calpha [cytosol] <=> GP1calpha [Golgi apparatus]

2429. MAR08897
   GP1c [cytosol] => GP1c [Golgi apparatus] Closed in the default model.

2430. MAR08900
   GQ1balpha [cytosol] <=> GQ1balpha [Golgi apparatus]

2431. MAR08902
   GQ1b [cytosol] => GQ1b [Golgi apparatus] Closed in the default model.

2432. MAR08904
   GT1a [cytosol] => GT1a [Golgi apparatus] Closed in the default model.

2433. MAR08920
   mannose [Golgi apparatus] => mannose [cytosol]

2434. MAR09665
   AMP [Golgi apparatus] => AMP [cytosol] Closed in the default model.

2435. MAR09666
   phosphatidate-LD-PC pool [Golgi apparatus] => phosphatidate-LD-PC pool [cytosol] Closed in the default model.

2436. phosphatidate-LD-PC pool transport(Cytosol to Mitochondria)
   phosphatidate-LD-PC pool [cytosol] <=> phosphatidate-LD-PC pool [mitochondria]

2437. MAR09667
   n5m2masn [Golgi apparatus] <=> n5m2masn [cytosol]

2438. MAR09648
   n5m2masn [cytosol] <=> n5m2masn [extracellular]

2439. MAR09668
   glcnac-alpha-1,4-core 2 [Golgi apparatus] => glcnac-alpha-1,4-core 2 [cytosol] Closed in the default model.

2440. MAR09655
   glcnac-alpha-1,4-core 2 [cytosol] => glcnac-alpha-1,4-core 2 [extracellular] Closed in the default model.

2441. MAR09669
   core 5 [Golgi apparatus] => core 5 [cytosol] Closed in the default model.

2442. MAR09660
   core 5 [cytosol] => core 5 [extracellular] Closed in the default model.

2443. MAR09670
   core 7 [Golgi apparatus] => core 7 [cytosol] Closed in the default model.

2444. MAR09661
   core 7 [cytosol] => core 7 [extracellular] Closed in the default model.

2445. MAR09671
   core 8 [Golgi apparatus] => core 8 [cytosol] Closed in the default model.

2446. MAR09662
   core 8 [cytosol] => core 8 [extracellular] Closed in the default model.

2447. MAR07182
   G00032 [Golgi apparatus] => G00032 [extracellular]

2448. MAR07330
   G00022 [Golgi apparatus] => G00022 [extracellular]

2449. MAR07307
   (alpha-D-mannosyl)8-beta-D-mannosyl-diacetylchitobiosyl-L-asparagine (protein) [endoplasmic reticulum] => (alpha-D-mannosyl)8-beta-D-mannosyl-diacetylchitobiosyl-L-asparagine (protein) [Golgi apparatus]

2450. MAR01809
   5beta-cholestan-3alpha,7alpha,12alpha-triol [cytosol] <=> 5beta-cholestan-3alpha,7alpha,12alpha-triol [endoplasmic reticulum]

2451. MAR00730
   ceramide pool [cytosol] <=> ceramide pool [endoplasmic reticulum]
   Genes: VAPA or CERT1 or VAPB or CSNK1G2 or PPM1L or PRKD1
   Evidence: PMID 10856719

2452. MAR00768
   glucosylceramide pool [cytosol] => glucosylceramide pool [endoplasmic reticulum]
   Genes: CERT1
   Evidence: PMID 10856719

2453. MAR00771
   SM pool [cytosol] => SM pool [endoplasmic reticulum] Closed in the default model.

2454. MAR00966
   5(S)-HETE [cytosol] => 5(S)-HETE [endoplasmic reticulum] Closed in the default model.

2455. MAR01143
   5-oxo-6-trans-LTB4 [cytosol] <=> 5-oxo-6-trans-LTB4 [endoplasmic reticulum]

2456. MAR01189
   5-oxo-(6E)-12-epi-LTB4 [cytosol] <=> 5-oxo-(6E)-12-epi-LTB4 [endoplasmic reticulum]

2457. MAR01240
   10,11-dihydro-20-trihydroxy-LTB4 [endoplasmic reticulum] => 10,11-dihydro-20-trihydroxy-LTB4 [cytosol]

2458. MAR01252
   20-CoA-20-oxo-LTB4 [cytosol] => 20-CoA-20-oxo-LTB4 [endoplasmic reticulum] Closed in the default model.

2459. MAR01269
   10,11-dihydro-LTB4-CoA [cytosol] => 10,11-dihydro-LTB4-CoA [endoplasmic reticulum]

2460. MAR01392, EC 1.14.99.1
   2 H+ [cytosol] + prostaglandin G1 [cytosol] => H2O [endoplasmic reticulum] + prostaglandin H1 [cytosol]
   Genes: PTGS2 or PTGS1 Closed in the default model.

2461. MAR01937
   pregnenolone [cytosol] <=> pregnenolone [endoplasmic reticulum]

2462. MAR01998
   cortisol [cytosol] <=> cortisol [endoplasmic reticulum]

2463. MAR02039
   estrone [cytosol] <=> estrone [endoplasmic reticulum]

2464. MAR02066
   estrone-2,3-quinone [cytosol] <=> estrone-2,3-quinone [endoplasmic reticulum]

2465. MAR02081
   estrone-3,4-quinone [cytosol] <=> estrone-3,4-quinone [endoplasmic reticulum]

2466. MAR02092
   17beta-estradiol-3,4-quinone [cytosol] <=> 17beta-estradiol-3,4-quinone [endoplasmic reticulum]

2467. MAR02103
   17beta-estradiol-2,3-quinone [cytosol] <=> 17beta-estradiol-2,3-quinone [endoplasmic reticulum]

2468. MAR02554
   leukotriene B5 [cytosol] <=> leukotriene B5 [endoplasmic reticulum]

2469. MAR03953
   6-phospho-D-gluconate [cytosol] <=> 6-phospho-D-gluconate [endoplasmic reticulum]

2470. MAR04846
   AMP [cytosol] + ATP [endoplasmic reticulum] => AMP [endoplasmic reticulum] + ATP [cytosol]
   Evidence: PMID 14598172, 18406340, 9759482 Closed in the default model.

2471. MAR04856
   glucose-6-phosphate [cytosol] <=> glucose-6-phosphate [endoplasmic reticulum]
   Genes: GPI or SLC37A4
   Evidence: PMID 11879177, 12062448

2472. MAR04876
   ribose-5-phosphate [cytosol] <=> ribose-5-phosphate [endoplasmic reticulum]

2473. MAR04877
   ribulose-5-phosphate [cytosol] <=> ribulose-5-phosphate [endoplasmic reticulum]
   Evidence: PMID 16756494

2474. MAR04878
   UDP-glucose [cytosol] => UDP-glucose [endoplasmic reticulum]
   Evidence: PMID 7050120 Closed in the default model.

2475. MAR04883
   H2O [cytosol] => H2O [endoplasmic reticulum]
   Evidence: PMID 3888072, 4684694 Closed in the default model.

2476. MAR04894
   O2 [cytosol] <=> O2 [endoplasmic reticulum]

2477. MAR04906
   ADP [endoplasmic reticulum] + ATP [cytosol] => ADP [cytosol] + ATP [endoplasmic reticulum]
   Genes: NME1-NME2 or NME3 or NME4 or NME5 or NME7 or AK9 or NME6 or NME1 or NME2
   Evidence: PMID 1459, 18406340, 8132483, 14598172

2478. MAR04913
   CoA [cytosol] => CoA [endoplasmic reticulum]
   Evidence: PMID 14598172 Closed in the default model.

2479. MAR04917
   CO2 [cytosol] <=> CO2 [endoplasmic reticulum]
   Evidence: PMID 3888072, 911815

2480. MAR04941
   CMP [cytosol] <=> CMP [endoplasmic reticulum]
   Evidence: PMID 7325681

2481. MAR05012
   N-acetyl-D-mannosamine [endoplasmic reticulum] => N-acetyl-D-mannosamine [extracellular]

2482. MAR05205
   apoA1 [cytosol] => apoA1 [endoplasmic reticulum]
   Evidence: PMID 12006608 Closed in the default model.

2483. MAR05245
   VLDL [endoplasmic reticulum] => VLDL [extracellular] Closed in the default model.

2484. MAR00006, EC 3.1.1.34, 3.1.1.23
   VLDL => 10385 TAG-VLDL pool + VLDL remnant  (extracellular)
   Genes: MGLL or ABHD12 or SDC1 or HSPG2 or ABHD6 or LPL or GPIHBP1 Closed in the default model.

2485. MAR00007, EC 3.1.1.34
   H2O + TAG-VLDL pool => 1,2-diacylglycerol-VLDL pool + fatty acid-VLDL pool  (extracellular)
   Genes: LPL Closed in the default model.

2486. MAR00008, EC 3.1.1.34
   1,2-diacylglycerol-VLDL pool + H2O => 1-acylglycerol-VLDL pool + fatty acid-VLDL pool  (extracellular)
   Genes: LPL Closed in the default model.

2487. MAR00009
   1-acylglycerol-VLDL pool [extracellular] => 1-acylglycerol-VLDL pool [cytosol]

2488. Triacylglycerol Transport, EC 3.1.6.2
   TAG-VLDL pool [extracellular] => TAG-VLDL pool [cytosol] Closed in the default model.

2489. Export of Triglyceride
   TAG-VLDL pool [cytosol] => TAG-VLDL pool [extracellular] Closed in the default model.

2490. TAG-VLDL pool transport (Cytosol to Endoplasmic reticulum)
   TAG-VLDL pool [cytosol] => TAG-VLDL pool [endoplasmic reticulum] Closed in the default model.

2491. MAR05241
   VLDL remnant [extracellular] => VLDL remnant [lysosome]
   Genes: LDLR

2492. MAR05342
   H+ [cytosol] + Pi [cytosol] => H+ [endoplasmic reticulum] + Pi [endoplasmic reticulum]
   Genes: SLC17A7 or SLC17A3
   Evidence: PMID 8691743 Closed in the default model.

2493. MAR05347
   PPi [cytosol] => PPi [endoplasmic reticulum]
   Evidence: PMID 3031070, 6253473 Closed in the default model.

2494. MAR05354
   CDP-choline [cytosol] => CDP-choline [endoplasmic reticulum] Closed in the default model.

2495. MAR06386
   glucose-6-phosphate [cytosol] + Pi [endoplasmic reticulum] => glucose-6-phosphate [endoplasmic reticulum] + Pi [cytosol]
   Genes: SLC37A4
   Evidence: PMID 12811562

2496. MAR06387
   Na+ [cytosol] + Pi [cytosol] => Na+ [endoplasmic reticulum] + Pi [endoplasmic reticulum]
   Evidence: PMID 17466261 Closed in the default model.

2497. MAR06388
   Pi [endoplasmic reticulum] + PPi [cytosol] => Pi [cytosol] + PPi [endoplasmic reticulum]
   Evidence: PMID 8691743 Closed in the default model.

2498. MAR06425
   alpha-tocotrienol [cytosol] => alpha-tocotrienol [endoplasmic reticulum] Closed in the default model.

2499. MAR06430
   13-carboxy-alpha-tocotrienol [endoplasmic reticulum] => 13-carboxy-alpha-tocotrienol [cytosol] Closed in the default model.

2500. MAR06431
   13-carboxy-alpha-tocotrienol [cytosol] => 13-carboxy-alpha-tocotrienol [mitochondria]

2501. MAR06445
   13-carboxy-gamma-tocotrienol [endoplasmic reticulum] => 13-carboxy-gamma-tocotrienol [cytosol] Closed in the default model.

2502. MAR06446
   13-carboxy-gamma-tocotrienol [cytosol] => 13-carboxy-gamma-tocotrienol [mitochondria]

2503. MAR06463
   gamma-tocopherol [cytosol] => gamma-tocopherol [endoplasmic reticulum] Closed in the default model.

2504. MAR06468
   13-carboxy-gamma-tocopherol [cytosol] => 13-carboxy-gamma-tocopherol [endoplasmic reticulum] Closed in the default model.

2505. MAR06475
   alpha-tocopherol [cytosol] => alpha-tocopherol [endoplasmic reticulum] Closed in the default model.

2506. MAR06480
   13-carboxy-alpha-tocopherol [endoplasmic reticulum] => 13-carboxy-alpha-tocopherol [cytosol] Closed in the default model.

2507. MAR06481
   13-carboxy-alpha-tocopherol [cytosol] => 13-carboxy-alpha-tocopherol [mitochondria]

2508. MAR07257
   dolichyl-phosphate [endoplasmic reticulum] => dolichyl-phosphate [cytosol]

2509. MAR07262
   dolichol [cytosol] => dolichol [endoplasmic reticulum] Closed in the default model.

2510. MAR07272
   dolichyl-phosphate-D-mannose [cytosol] => dolichyl-phosphate-D-mannose [endoplasmic reticulum]

2511. MAR07273
   G00006 [cytosol] => G00006 [endoplasmic reticulum]

2512. MAR07766
   SAM [cytosol] => SAM [endoplasmic reticulum] Closed in the default model.

2513. MAR07768
   SAH [cytosol] => SAH [endoplasmic reticulum] Closed in the default model.

2514. MAR07772
   NAD+ [endoplasmic reticulum] => NAD+ [cytosol] Closed in the default model.

2515. MAR07776
   NADH [cytosol] => NADH [endoplasmic reticulum] Closed in the default model.

2516. MAR07778
   NADP+ [endoplasmic reticulum] => NADP+ [cytosol] Closed in the default model.

2517. MAR07780
   NADPH [cytosol] => NADPH [endoplasmic reticulum]

2518. MAR07789
   FADH2 [cytosol] => FADH2 [endoplasmic reticulum]

2519. MAR07791
   FAD [endoplasmic reticulum] => FAD [cytosol]

2520. MAR07929
   11-deoxycortisol [cytosol] => 11-deoxycortisol [endoplasmic reticulum] Closed in the default model.

2521. MAR07933
   11-deoxycorticosterone [cytosol] => 11-deoxycorticosterone [endoplasmic reticulum] Closed in the default model.

2522. MAR07947
   pregnenolone sulfate [cytosol] => pregnenolone sulfate [endoplasmic reticulum] Closed in the default model.

2523. MAR07953
   dehydroepiandrosterone [cytosol] => dehydroepiandrosterone [endoplasmic reticulum] Closed in the default model.

2524. MAR07956
   testosterone [cytosol] <=> testosterone [endoplasmic reticulum]

2525. MAR07960
   6beta-hydroxytestosterone [cytosol] => 6beta-hydroxytestosterone [endoplasmic reticulum] Closed in the default model.

2526. MAR07963
   estrone-glucuronide [cytosol] <=> estrone-glucuronide [endoplasmic reticulum]

2527. MAR07966
   androsterone-glucuronide [cytosol] <=> androsterone-glucuronide [endoplasmic reticulum]

2528. MAR07969
   estradiol-17beta [cytosol] => estradiol-17beta [endoplasmic reticulum] Closed in the default model.

2529. MAR07981
   etiocholan-3alpha-ol-17-one 3-glucuronide [cytosol] <=> etiocholan-3alpha-ol-17-one 3-glucuronide [endoplasmic reticulum]

2530. MAR07983
   estriol [cytosol] <=> estriol [endoplasmic reticulum]

2531. MAR07985
   16-glucuronide-estriol [cytosol] <=> 16-glucuronide-estriol [endoplasmic reticulum]

2532. MAR07988
   5-alpha-dihydrotestosterone [cytosol] => 5-alpha-dihydrotestosterone [endoplasmic reticulum] Closed in the default model.

2533. MAR07989
   5alpha-dihydrotestosterone-glucuronide [cytosol] <=> 5alpha-dihydrotestosterone-glucuronide [endoplasmic reticulum]

2534. MAR08030
   N6,N6,N6-trimethyl-L-lysine [endoplasmic reticulum] => N6,N6,N6-trimethyl-L-lysine [cytosol]

2535. Transport of N6, N6, N6-Trimethyl-L-Lysine, Diffusion
   N6,N6,N6-trimethyl-L-lysine [cytosol] <=> N6,N6,N6-trimethyl-L-lysine [extracellular]

2536. MAR08058
   ebastine [cytosol] <=> ebastine [endoplasmic reticulum]

2537. MAR08060
   hydroxylated-ebastine [cytosol] <=> hydroxylated-ebastine [endoplasmic reticulum]

2538. MAR08234
   sphingosine-1-phosphate [cytosol] <=> sphingosine-1-phosphate [endoplasmic reticulum]

2539. MAR08236
   sphingosine [cytosol] <=> sphingosine [endoplasmic reticulum]

2540. MAR08239
   sphinganine-1-phosphate [cytosol] <=> sphinganine-1-phosphate [endoplasmic reticulum]

2541. MAR08347
   L-gulono-1,4-lactone [cytosol] => L-gulono-1,4-lactone [endoplasmic reticulum] Closed in the default model.

2542. MAR08350
   D-glucurono-6,3-lactone [cytosol] => D-glucurono-6,3-lactone [endoplasmic reticulum] Closed in the default model.